Glycerophospholipid metabolism in Mycobacterium avium subsp avium ATCC 25291 (part 2 of 2)
Subsystem of AGORA2 Mycobacterium avium subsp avium ATCC 25291, a genome-scale metabolic model of Mycobacterium avium subsp avium ATCC 25291, version 2.01. It holds 156 reactions and 26 genes.
Reactions are grouped by the subsystem they have in other AGORA2 strains.

79. anteisoheptadecanoyl-CDPdiacylglycerolsn-glycerol-3-phosphate 3-phosphatidyltransferase (PGSAAI17), EC 2.7.8.5
   CDP-1,2-dianteisoheptadecanoylglycerol (14-methyl-hexadecanoyl, anteiso-C17) + Glycerol 3-phosphate -> CMP + H+ + Phosphatidylglycerophosphate (14-methyl-hexadecanoyl, anteiso-C17)  (cytoplasm)
   Genes: g.2261.peg.1411 or g.2261.peg.2516 or g.2261.peg.2119
   MetaNetX MNXR28717

80. anteisoheptadecanoyl-Phosphatidylglycerophosphate phosphohydrolase (PGPPAI17), EC 3.1.3.27
   H2O + Phosphatidylglycerophosphate (14-methyl-hexadecanoyl, anteiso-C17) -> Phosphatidylglycerol (14-methyl-hexadecanoyl, anteiso-C17) + phosphate  (cytoplasm)
   MetaNetX MNXR28723

81. anteisoheptadecanoyl-CDPdiacylglycerol-serine O-phosphatidyltransferase (PSSAAI17), EC 2.7.8.8
   CDP-1,2-dianteisoheptadecanoylglycerol (14-methyl-hexadecanoyl, anteiso-C17) + L-serine -> CMP + H+ + Phosphatidylserine (14-methyl-hexadecanoyl, anteiso-C17)  (cytoplasm)
   Genes: g.2261.peg.3603
   MetaNetX MNXR28684

82. anteisoheptadecanoyl-phosphatidylserine decarboxylase (PSDAI17), EC 4.1.1.65
   H+ + Phosphatidylserine (14-methyl-hexadecanoyl, anteiso-C17) -> CO2 + Phosphatidylethanolamine (14-methyl-hexadecanoyl, anteiso-C17)  (cytoplasm)
   Genes: g.2261.peg.3941
   MetaNetX MNXR28690

83. anteisoheptadecanoyl-phosphatidic acid phosphatase (PAAI17P), EC 3.1.3.4
   H2O + 1,2-dianteisoheptadecanoyl-sn-glycerol 3-phosphate (14-methyl-hexadecanoyl, anteiso-C17) -> 1,2-Dianteisoheptadecanoyl-sn-glycerol + phosphate  (cytoplasm)
   MetaNetX MNXR28696

84. anteisoheptadecanoyl-UDP-glucosyltransferase (monoglucosyl) (AIHDUDPMG)
   1,2-Dianteisoheptadecanoyl-sn-glycerol + UDPglucose <-> H+ + Monoglucosyl-1,2 dianteisoheptadecanoylglycerol + UDP  (cytoplasm)
   MetaNetX MNXR80529

85. anteisoheptadecanoyl-UDP-glucosyltransferase (diglucosyl) (AIHDUPDG)
   Monoglucosyl-1,2 dianteisoheptadecanoylglycerol + UDPglucose <-> Diglucosyl-1,2 dianteisoheptadecanoylglycerol + H+ + UDP  (cytoplasm)
   MetaNetX MNXR80520

86. isotetradecanoyl-glycerol-3-phosphate O-acyltransferase (G3PATI14), EC 2.3.1.15
   Glycerol 3-phosphate + H+ + fa1coa,Iso-C14:0 CoA Isotetradecanoyl-CoA -> 1-isotetradecanoyl-sn-glycerol 3-phosphate (12-methyl-tridecanoyl, iso-C14) + CoA  (cytoplasm)
   Genes: g.2261.peg.1598 or g.2261.peg.284
   MetaNetX MNXR28664

87. isotetradecanoyl-1-acylglycerol-3-phosphate O-acyltransferase (ACOAAGPATI14), EC 2.3.1.51
   1-isotetradecanoyl-sn-glycerol 3-phosphate (12-methyl-tridecanoyl, iso-C14) + fa1coa,Iso-C14:0 CoA Isotetradecanoyl-CoA -> CoA + H+ + 1,2-diisotetradecanoyl-sn-glycerol 3-phosphate (12-methyl-tridecanoyl, iso-C14)  (cytoplasm)
   Genes: g.2261.peg.1803 or g.2261.peg.2578 or g.2261.peg.786 or g.2261.peg.1199 or g.2261.peg.1720 or g.2261.peg.1558
   MetaNetX MNXR28673

88. isotetradecanoyl-phosphatidate cytidylyltransferase (DASYNI14), EC 2.7.7.41
   CTP + H+ + 1,2-diisotetradecanoyl-sn-glycerol 3-phosphate (12-methyl-tridecanoyl, iso-C14) -> CDP-1,2-diisotetradecanoylglycerol (12-methyl-tridecanoyl, iso-C14) + Diphosphate  (cytoplasm)
   Genes: g.2261.peg.2128
   MetaNetX MNXR80503

89. isotetradecanoyl-CDPdiacylglycerolsn-glycerol-3-phosphate 3-phosphatidyltransferase (PGSAI14), EC 2.7.8.5
   CDP-1,2-diisotetradecanoylglycerol (12-methyl-tridecanoyl, iso-C14) + Glycerol 3-phosphate -> CMP + H+ + Phosphatidylglycerophosphate (12-methyltridecanoyl, iso-C14)  (cytoplasm)
   Genes: g.2261.peg.2516 or g.2261.peg.2119 or g.2261.peg.1411
   MetaNetX MNXR28718

90. isotetradecanoyl-CDPdiacylglycerol-serine O-phosphatidyltransferase (PSSAI14), EC 2.7.8.8
   CDP-1,2-diisotetradecanoylglycerol (12-methyl-tridecanoyl, iso-C14) + L-serine -> CMP + H+ + Phosphatidylserine (12-methyl-tridecanoyl, iso-C14)  (cytoplasm)
   Genes: g.2261.peg.3603
   MetaNetX MNXR28685

91. isotetradecanoyl-phosphatidylserine decarboxylase (PSDI14), EC 4.1.1.65
   H+ + Phosphatidylserine (12-methyl-tridecanoyl, iso-C14) -> CO2 + Phosphatidylethanolamine (12-methyl-tridecanoyl, iso-C14)  (cytoplasm)
   Genes: g.2261.peg.3941
   MetaNetX MNXR28691

92. isopentadecanoyl-glycerol-3-phosphate O-acyltransferase (G3PATI15), EC 2.3.1.15
   Glycerol 3-phosphate + H+ + fa3coa,Iso-C15:0 CoA Isopentadecanoyl-CoA -> 1-isopentadecanoyl-sn-glycerol 3-phosphate (13-methyl-tetradecanoyl, iso-C15) + CoA  (cytoplasm)
   Genes: g.2261.peg.284 or g.2261.peg.1598
   MetaNetX MNXR28665

93. isopentadecanoyl-1-acylglycerol-3-phosphate O-acyltransferase (ACOAAGPATI15), EC 2.3.1.51
   1-isopentadecanoyl-sn-glycerol 3-phosphate (13-methyl-tetradecanoyl, iso-C15) + fa3coa,Iso-C15:0 CoA Isopentadecanoyl-CoA -> CoA + H+ + 1,2-diisopentadecanoyl-sn-glycerol 3-phosphate (13-methyl-tetradecanoyl, iso-C15)  (cytoplasm)
   Genes: g.2261.peg.1803 or g.2261.peg.2578 or g.2261.peg.786 or g.2261.peg.1199 or g.2261.peg.1558 or g.2261.peg.1720
   MetaNetX MNXR28674

94. isopentadecanoyl-phosphatidate cytidylyltransferase (DASYNI15), EC 2.7.7.41
   CTP + H+ + 1,2-diisopentadecanoyl-sn-glycerol 3-phosphate (13-methyl-tetradecanoyl, iso-C15) -> CDP-1,2-diisopentadecanoylglycerol (13-methyl-tetradecanoyl, iso-C15) + Diphosphate  (cytoplasm)
   Genes: g.2261.peg.2128
   MetaNetX MNXR80504

95. isopentadecanoyl-CDPdiacylglycerolsn-glycerol-3-phosphate 3-phosphatidyltransferase (PGSAI15), EC 2.7.8.5
   CDP-1,2-diisopentadecanoylglycerol (13-methyl-tetradecanoyl, iso-C15) + Glycerol 3-phosphate -> CMP + H+ + Phosphatidylglycerophosphate (13-methyltetradecanoyl, iso-C15)  (cytoplasm)
   Genes: g.2261.peg.2516 or g.2261.peg.2119 or g.2261.peg.1411
   MetaNetX MNXR28719

96. isopentadecanoyl-CDPdiacylglycerol-serine O-phosphatidyltransferase (PSSAI15), EC 2.7.8.8
   CDP-1,2-diisopentadecanoylglycerol (13-methyl-tetradecanoyl, iso-C15) + L-serine -> CMP + H+ + Phosphatidylserine (13-methyl-tetradecanoyl, iso-C15)  (cytoplasm)
   Genes: g.2261.peg.3603
   MetaNetX MNXR28686

97. isopentadecanoyl-phosphatidylserine decarboxylase (PSDI15), EC 4.1.1.65
   H+ + Phosphatidylserine (13-methyl-tetradecanoyl, iso-C15) -> CO2 + Phosphatidylethanolamine (13-methyl-tetradecanoyl, iso-C15)  (cytoplasm)
   Genes: g.2261.peg.3941
   MetaNetX MNXR28692

98. isohexadecanoyl-glycerol-3-phosphate O-acyltransferase (G3PATI16), EC 2.3.1.15
   Glycerol 3-phosphate + H+ + fa6coa,Iso-C16:0 CoA Isohexadecanoyl-CoA -> 1-isohexadecanoyl-sn-glycerol 3-phosphate (14-methyl-pentadecanoyl, iso-C16) + CoA  (cytoplasm)
   Genes: g.2261.peg.1598 or g.2261.peg.284
   MetaNetX MNXR28667

99. isohexadecanoyl-1-acylglycerol-3-phosphate O-acyltransferase (ACOAAGPATI16), EC 2.3.1.51
   1-isohexadecanoyl-sn-glycerol 3-phosphate (14-methyl-pentadecanoyl, iso-C16) + fa6coa,Iso-C16:0 CoA Isohexadecanoyl-CoA -> CoA + H+ + 1,2-diisohexadecanoyl-sn-glycerol 3-phosphate (14-methyl-pentadecanoyl, iso-C16)  (cytoplasm)
   Genes: g.2261.peg.2578 or g.2261.peg.786 or g.2261.peg.1199 or g.2261.peg.1558 or g.2261.peg.1720 or g.2261.peg.1803
   MetaNetX MNXR28676

100. isohexadecanoyl-phosphatidate cytidylyltransferase (DASYNI16), EC 2.7.7.41
   CTP + H+ + 1,2-diisohexadecanoyl-sn-glycerol 3-phosphate (14-methyl-pentadecanoyl, iso-C16) -> CDP-1,2-diisohexadecanoylglycerol (14-methyl-pentadecanoyl, iso-C16) + Diphosphate  (cytoplasm)
   Genes: g.2261.peg.2128
   MetaNetX MNXR80506

101. isohexadecanoyl-CDPdiacylglycerolsn-glycerol-3-phosphate 3-phosphatidyltransferase (PGSAI16), EC 2.7.8.5
   CDP-1,2-diisohexadecanoylglycerol (14-methyl-pentadecanoyl, iso-C16) + Glycerol 3-phosphate -> CMP + H+ + Phosphatidylglycerophosphate (14-methylpentadecanoyl, iso-C16)  (cytoplasm)
   Genes: g.2261.peg.1411 or g.2261.peg.2516 or g.2261.peg.2119
   MetaNetX MNXR28721

102. isohexadecanoyl-CDPdiacylglycerol-serine O-phosphatidyltransferase (PSSAI16), EC 2.7.8.8
   CDP-1,2-diisohexadecanoylglycerol (14-methyl-pentadecanoyl, iso-C16) + L-serine -> CMP + H+ + Phosphatidylserine (14-methyl-pentadecanoyl, iso-C16)  (cytoplasm)
   Genes: g.2261.peg.3603
   MetaNetX MNXR28688

103. isohexadecanoyl-phosphatidylserine decarboxylase (PSDI16), EC 4.1.1.65
   H+ + Phosphatidylserine (14-methyl-pentadecanoyl, iso-C16) -> CO2 + Phosphatidylethanolamine (14-methyl-pentadecanoyl, iso-C16)  (cytoplasm)
   Genes: g.2261.peg.3941
   MetaNetX MNXR28694

104. isoheptadecanoyl-glycerol-3-phosphate O-acyltransferase (G3PATI17), EC 2.3.1.15
   Glycerol 3-phosphate + fa11coa, Iso-C17:0 CoA Isoheptadecanoyl-CoA -> 1-isoheptadecanoyl-sn-glycerol 3-phosphate (15-methyl-hexadecanoyl, iso-C17) + CoA  (cytoplasm)
   Genes: g.2261.peg.1598 or g.2261.peg.284
   MetaNetX MNXR28662

105. isoheptadecanoyl-1-acylglycerol-3-phosphate O-acyltransferase (ACOAAGPATI17), EC 2.3.1.51
   1-isoheptadecanoyl-sn-glycerol 3-phosphate (15-methyl-hexadecanoyl, iso-C17) + fa11coa, Iso-C17:0 CoA Isoheptadecanoyl-CoA -> CoA + 1,2-diisoheptadecanoyl-sn-glycerol 3-phosphate (15-methyl-hexadecanoyl, iso-C17)  (cytoplasm)
   Genes: g.2261.peg.1803 or g.2261.peg.1558 or g.2261.peg.1720 or g.2261.peg.1199 or g.2261.peg.2578 or g.2261.peg.786
   MetaNetX MNXR28672

106. isoheptadecanoyl-phosphatidate cytidylyltransferase (DASYNI17), EC 2.7.7.41
   CTP + H+ + 1,2-diisoheptadecanoyl-sn-glycerol 3-phosphate (15-methyl-hexadecanoyl, iso-C17) -> CDP-1,2-diisoheptadecanoylglycerol (15-methyl-hexadecanoyl, iso-C17) + Diphosphate  (cytoplasm)
   Genes: g.2261.peg.2128
   MetaNetX MNXR80501

107. isoheptadecanoyl-CDPdiacylglycerolsn-glycerol-3-phosphate 3-phosphatidyltransferase (PGSAI17), EC 2.7.8.5
   CDP-1,2-diisoheptadecanoylglycerol (15-methyl-hexadecanoyl, iso-C17) + Glycerol 3-phosphate -> CMP + H+ + Phosphatidylglycerophosphate (15-methyl-hexadecanoyl, iso-C17)  (cytoplasm)
   Genes: g.2261.peg.2516 or g.2261.peg.2119 or g.2261.peg.1411
   MetaNetX MNXR28716

108. isoheptadecanoyl-Phosphatidylglycerophosphate phosphohydrolase (PGPPI17), EC 3.1.3.27
   H2O + Phosphatidylglycerophosphate (15-methyl-hexadecanoyl, iso-C17) -> Phosphatidylglycerol (15-methyl-hexadecanoyl, iso-C17) + phosphate  (cytoplasm)
   MetaNetX MNXR28722

109. isoheptadecanoyl-CDPdiacylglycerol-serine O-phosphatidyltransferase (PSSAI17), EC 2.7.8.8
   CDP-1,2-diisoheptadecanoylglycerol (15-methyl-hexadecanoyl, iso-C17) + L-serine -> CMP + H+ + Phosphatidylserine (15-methyl-hexadecanoyl, iso-C17)  (cytoplasm)
   Genes: g.2261.peg.3603
   MetaNetX MNXR28683

110. isoheptadecanoyl-phosphatidylserine decarboxylase (PSDI17), EC 4.1.1.65
   H+ + Phosphatidylserine (15-methyl-hexadecanoyl, iso-C17) -> CO2 + Phosphatidylethanolamine (15-methyl-hexadecanoyl, iso-C17)  (cytoplasm)
   Genes: g.2261.peg.3941
   MetaNetX MNXR28689

111. isoheptadecanoyl-phosphatidic acid phosphatase (PAI17P), EC 3.1.3.4
   H2O + 1,2-diisoheptadecanoyl-sn-glycerol 3-phosphate (15-methyl-hexadecanoyl, iso-C17) -> 1,2-Diisoheptadecanoyl-sn-glycerol + phosphate  (cytoplasm)
   MetaNetX MNXR28695

112. glycerol-3-phosphate cytidylyltransferase (G3PCT), EC 2.7.7.39
   CTP + Glycerol 3-phosphate + H+ -> CDPglycerol + Diphosphate  (cytoplasm)
   MetaNetX MNXR99874

113. Glycerol-3-Phosphate Dehydrogenase (NAD) (G3PD1), EC 1.1.1.94
   Glycerol 3-phosphate + NAD+ <-> Dihydroxyacetone phosphate + H+ + NADH  (cytoplasm)
   Genes: g.2261.peg.2865 or g.2261.peg.3683 or g.2261.peg.2865 or g.2261.peg.3683
   MetaNetX MNXR2438

114. glycerol-3-phosphate dehydrogenase (NADP) (G3PD2), EC 1.1.1.94
   Glycerol 3-phosphate + NADP+ -> Dihydroxyacetone phosphate + H+ + NADPH  (cytoplasm)
   Genes: g.2261.peg.3683 or g.2261.peg.2865 or g.2261.peg.2865 or g.2261.peg.3683
   Rhea 11099; KEGG R00844; MetaNetX MNXR99877

115. glycerol 3 phosphate dehydrogenase FAD irreversible (G3PD8i)
   FAD + Glycerol 3-phosphate -> Dihydroxyacetone phosphate + FADH2  (cytoplasm)
   Genes: g.2261.peg.2869 or g.2261.peg.361

116. Phosphatidylserine syntase (n-C18:0) (PSSA180), EC 2.7.8.8
   CDP-1,2-dioctadecanoylglycerol + L-serine -> CMP + H+ + phosphatidylserine (dioctadecanoyl, n-C18:0)  (cytoplasm)
   Genes: g.2261.peg.3603
   MetaNetX MNXR69817

117. Phosphatidylserine decarboxylase (n-C18:0) (PSD180), EC 4.1.1.65
   H+ + phosphatidylserine (dioctadecanoyl, n-C18:0) -> CO2 + phosphatidylethanolamine (dioctadecanoyl, n-C18:0)  (cytoplasm)
   Genes: g.2261.peg.3941
   MetaNetX MNXR69806

118. Glycerophosphodiester Phosphodiesterase (Glycerophosphocholine) (GPDDA1), EC 3.1.4.2, 3.1.4.46
   sn-Glycero-3-phosphocholine + H2O -> Choline + Glycerol 3-phosphate + H+  (cytoplasm)
   Genes: g.2261.peg.732
   Rhea 16064; KEGG R01030; MetaNetX MNXR100410

119. Lysophospholipase L1 (2-acylglycerophosphoethanolamine, n-C12:0) (LPLIPAL1E120), EC 3.1.1.5
   1-Acyl-sn-glycero-3-phosphoethanolamine (n-C12:0) + H2O -> laurate + sn-Glycero-3-phosphoethanolamine + H+  (cytoplasm)
   Genes: g.2261.peg.2861
   MetaNetX MNXR94194

120. Glycerophosphodiester phosphodiesterase (Glycerophosphoethanolamine) (GPDDA2), EC 3.1.4.46
   sn-Glycero-3-phosphoethanolamine + H2O -> Ethanolamine + Glycerol 3-phosphate + H+  (cytoplasm)
   Genes: g.2261.peg.732
   MetaNetX MNXR2803

121. Lysophospholipase L1 (2-acylglycerophosphoethanolamine, n-C14:0) (LPLIPAL1E140), EC 3.1.1.5
   1-Acyl-sn-glycero-3-phosphoethanolamine (n-C14:0) + H2O -> sn-Glycero-3-phosphoethanolamine + H+ + tetradecanoate (n-C14:0)  (cytoplasm)
   Genes: g.2261.peg.2861
   MetaNetX MNXR3277

122. Lysophospholipase L1 (2-acylglycerophosphoethanolamine, n-C14:1) (LPLIPAL1E141), EC 3.1.1.5
   1-Acyl-sn-glycero-3-phosphoethanolamine (n-C14:1) + H2O -> sn-Glycero-3-phosphoethanolamine + H+ + tetradecenoate (n-C14:1)  (cytoplasm)
   Genes: g.2261.peg.2861
   MetaNetX MNXR94195

123. Lysophospholipase L1 (2-acylglycerophosphoethanolamine, n-C16:0) (LPLIPAL1E160), EC 3.1.1.5
   1-Acyl-sn-glycero-3-phosphoethanolamine (n-C16:0) + H2O -> sn-Glycero-3-phosphoethanolamine + H+ + Hexadecanoate (n-C16:0)  (cytoplasm)
   Genes: g.2261.peg.2861
   MetaNetX MNXR3279

124. Lysophospholipase L1 (2-acylglycerophosphoethanolamine, n-C16:1) (LPLIPAL1E161), EC 3.1.1.5
   1-Acyl-sn-glycero-3-phosphoethanolamine (n-C16:1) + H2O -> sn-Glycero-3-phosphoethanolamine + H+ + Hexadecenoate (n-C16:1)  (cytoplasm)
   Genes: g.2261.peg.2861
   MetaNetX MNXR94196

125. Lysophospholipase L1 (2-acylglycerophosphoethanolamine, n-C18:0) (LPLIPAL1E180), EC 3.1.1.5
   1-Acyl-sn-glycero-3-phosphoethanolamine (n-C18:0) + H2O -> sn-Glycero-3-phosphoethanolamine + H+ + octadecanoate (n-C18:0)  (cytoplasm)
   Genes: g.2261.peg.2861
   MetaNetX MNXR80382

126. Lysophospholipase L1 (2-acylglycerophosphoethanolamine, n-C18:1) (LPLIPAL1E181), EC 3.1.1.5
   1-Acyl-sn-glycero-3-phosphoethanolamine (n-C18:1) + H2O -> sn-Glycero-3-phosphoethanolamine + H+ + octadecenoate (n-C18:1)  (cytoplasm)
   Genes: g.2261.peg.2861
   MetaNetX MNXR80383

127. Lysophospholipase L1 (2-acylglycerophosphoglycerol, n-C12:0) (LPLIPAL1G120), EC 3.1.1.5
   1-Acyl-sn-glycero-3-phosphoglycerol (n-C12:0) + H2O -> laurate + Glycerophosphoglycerol + H+  (cytoplasm)
   Genes: g.2261.peg.2861
   MetaNetX MNXR94197

128. Glycerophosphodiester phosphodiesterase (Glycerophosphoglycerol) (GPDDA4), EC 3.1.4.46
   Glycerophosphoglycerol + H2O -> Glycerol 3-phosphate + Glycerol + H+  (cytoplasm)
   Genes: g.2261.peg.732
   MetaNetX MNXR69183

129. Lysophospholipase L1 (2-acylglycerophosphoglycerol, n-C14:0) (LPLIPAL1G140), EC 3.1.1.5
   1-Acyl-sn-glycero-3-phosphoglycerol (n-C14:0) + H2O -> Glycerophosphoglycerol + H+ + tetradecanoate (n-C14:0)  (cytoplasm)
   Genes: g.2261.peg.2861
   MetaNetX MNXR94198

130. Lysophospholipase L1 (2-acylglycerophosphoglycerol, n-C14:1) (LPLIPAL1G141), EC 3.1.1.5
   1-Acyl-sn-glycero-3-phosphoglycerol (n-C14:1) + H2O -> Glycerophosphoglycerol + H+ + tetradecenoate (n-C14:1)  (cytoplasm)
   Genes: g.2261.peg.2861
   MetaNetX MNXR94199

131. Lysophospholipase L1 (2-acylglycerophosphoglycerol, n-C16:0) (LPLIPAL1G160), EC 3.1.1.5
   1-Acyl-sn-glycero-3-phosphoglycerol (n-C16:0) + H2O -> Glycerophosphoglycerol + H+ + Hexadecanoate (n-C16:0)  (cytoplasm)
   Genes: g.2261.peg.2861
   MetaNetX MNXR94200

132. Lysophospholipase L1 (2-acylglycerophosphoglycerol, n-C16:1) (LPLIPAL1G161), EC 3.1.1.5
   1-Acyl-sn-glycero-3-phosphoglycerol (n-C16:1) + H2O -> Glycerophosphoglycerol + H+ + Hexadecenoate (n-C16:1)  (cytoplasm)
   Genes: g.2261.peg.2861
   MetaNetX MNXR94201

133. Lysophospholipase L1 (2-acylglycerophosphoglycerol, n-C18:0) (LPLIPAL1G180), EC 3.1.1.5
   1-Acyl-sn-glycero-3-phosphoglycerol (n-C18:0) + H2O -> Glycerophosphoglycerol + H+ + octadecanoate (n-C18:0)  (cytoplasm)
   Genes: g.2261.peg.2861
   MetaNetX MNXR94202

134. Lysophospholipase L1 (2-acylglycerophosphoglycerol, n-C18:1) (LPLIPAL1G181), EC 3.1.1.5
   1-Acyl-sn-glycero-3-phosphoglycerol (n-C18:1) + H2O -> Glycerophosphoglycerol + H+ + octadecenoate (n-C18:1)  (cytoplasm)
   Genes: g.2261.peg.2861
   MetaNetX MNXR69346

135. Lysophospholipase L2 (2-acylglycerophosphotidate, n-C12:0) (LPLIPAL2A120), EC 3.1.1.5
   2-dodecanoyl-sn-glycerol 3-phosphate + H2O -> laurate + Glycerol 3-phosphate + 2 H+  (cytoplasm)
   Genes: g.2261.peg.2861
   MetaNetX MNXR69347

136. Lysophospholipase L2 (2-acylglycerophosphotidate, n-C14:0) (LPLIPAL2A140), EC 3.1.1.5
   2-tetradecanoyl-sn-glycerol 3-phosphate + H2O -> Glycerol 3-phosphate + 2 H+ + tetradecanoate (n-C14:0)  (cytoplasm)
   Genes: g.2261.peg.2861
   MetaNetX MNXR69348

137. Lysophospholipase L2 (2-acylglycerophosphotidate, n-C14:1) (LPLIPAL2A141), EC 3.1.1.5
   2-tetradec-7-enoyl-sn-glycerol 3-phosphate + H2O -> Glycerol 3-phosphate + 2 H+ + tetradecenoate (n-C14:1)  (cytoplasm)
   Genes: g.2261.peg.2861
   MetaNetX MNXR69349

138. Lysophospholipase L2 (2-acylglycerophosphotidate, n-C16:0) (LPLIPAL2A160), EC 3.1.1.5
   2-hexadecanoyl-sn-glycerol 3-phosphate + H2O -> Glycerol 3-phosphate + 2 H+ + Hexadecanoate (n-C16:0)  (cytoplasm)
   Genes: g.2261.peg.2861
   MetaNetX MNXR83224

139. Lysophospholipase L2 (2-acylglycerophosphotidate, n-C16:1) (LPLIPAL2A161), EC 3.1.1.5
   2-hexadec-9-enoyl-sn-glycerol 3-phosphate + H2O -> Glycerol 3-phosphate + 2 H+ + Hexadecenoate (n-C16:1)  (cytoplasm)
   Genes: g.2261.peg.2861
   MetaNetX MNXR80385

140. Lysophospholipase L2 (2-acylglycerophosphotidate, n-C18:0) (LPLIPAL2A180), EC 3.1.1.5
   2-octadecanoyl-sn-glycerol 3-phosphate + H2O -> Glycerol 3-phosphate + 2 H+ + octadecanoate (n-C18:0)  (cytoplasm)
   Genes: g.2261.peg.2861
   MetaNetX MNXR83225

141. Lysophospholipase L2 (2-acylglycerophosphotidate, n-C18:1) (LPLIPAL2A181), EC 3.1.1.5
   2-octadec-11-enoyl-sn-glycerol 3-phosphate + H2O -> Glycerol 3-phosphate + 2 H+ + octadecenoate (n-C18:1)  (cytoplasm)
   Genes: g.2261.peg.2861
   MetaNetX MNXR69352

142. Lysophospholipase L2 (2-acylglycerophosphoethanolamine, n-C12:0) (LPLIPAL2E120), EC 3.1.1.5
   2-Acyl-sn-glycero-3-phosphoethanolamine (n-C12:0) + H2O -> laurate + sn-Glycero-3-phosphoethanolamine + H+  (cytoplasm)
   Genes: g.2261.peg.2861
   MetaNetX MNXR94217

143. Lysophospholipase L2 (2-acylglycerophosphoethanolamine, n-C14:0) (LPLIPAL2E140), EC 3.1.1.5
   2-Acyl-sn-glycero-3-phosphoethanolamine (n-C14:0) + H2O -> sn-Glycero-3-phosphoethanolamine + H+ + tetradecanoate (n-C14:0)  (cytoplasm)
   Genes: g.2261.peg.2861
   MetaNetX MNXR3312

144. Lysophospholipase L2 (2-acylglycerophosphoethanolamine, n-C14:1) (LPLIPAL2E141), EC 3.1.1.5
   2-Acyl-sn-glycero-3-phosphoethanolamine (n-C14:1) + H2O -> sn-Glycero-3-phosphoethanolamine + H+ + tetradecenoate (n-C14:1)  (cytoplasm)
   Genes: g.2261.peg.2861
   MetaNetX MNXR94218

145. Lysophospholipase L2 (2-acylglycerophosphoethanolamine, n-C16:0) (LPLIPAL2E160), EC 3.1.1.5
   2-Acyl-sn-glycero-3-phosphoethanolamine (n-C16:0) + H2O -> sn-Glycero-3-phosphoethanolamine + H+ + Hexadecanoate (n-C16:0)  (cytoplasm)
   Genes: g.2261.peg.2861
   MetaNetX MNXR69370

146. Lysophospholipase L2 (2-acylglycerophosphoethanolamine, n-C16:1) (LPLIPAL2E161), EC 3.1.1.5
   2-Acyl-sn-glycero-3-phosphoethanolamine (n-C16:1) + H2O -> sn-Glycero-3-phosphoethanolamine + H+ + Hexadecenoate (n-C16:1)  (cytoplasm)
   Genes: g.2261.peg.2861
   MetaNetX MNXR94219

147. Lysophospholipase L2 (2-acylglycerophosphoethanolamine, n-C18:0) (LPLIPAL2E180), EC 3.1.1.5
   2-Acyl-sn-glycero-3-phosphoethanolamine (n-C18:0) + H2O -> sn-Glycero-3-phosphoethanolamine + H+ + octadecanoate (n-C18:0)  (cytoplasm)
   Genes: g.2261.peg.2861
   MetaNetX MNXR69371

148. Lysophospholipase L2 (2-acylglycerophosphoethanolamine, n-C18:1) (LPLIPAL2E181), EC 3.1.1.5
   2-Acyl-sn-glycero-3-phosphoethanolamine (n-C18:1) + H2O -> sn-Glycero-3-phosphoethanolamine + H+ + octadecenoate (n-C18:1)  (cytoplasm)
   Genes: g.2261.peg.2861
   MetaNetX MNXR94220

149. Lysophospholipase L2 (2-acylglycerophosphoglycerol, n-C12:0) (LPLIPAL2G120), EC 3.1.1.5
   2-Acyl-sn-glycero-3-phosphoglycerol (n-C12:0) + H2O -> laurate + Glycerophosphoglycerol + H+  (cytoplasm)
   Genes: g.2261.peg.2861
   MetaNetX MNXR94221

150. Lysophospholipase L2 (2-acylglycerophosphoglycerol, n-C14:0) (LPLIPAL2G140), EC 3.1.1.5
   2-Acyl-sn-glycero-3-phosphoglycerol (n-C14:0) + H2O -> Glycerophosphoglycerol + H+ + tetradecanoate (n-C14:0)  (cytoplasm)
   Genes: g.2261.peg.2861
   MetaNetX MNXR94222

151. Lysophospholipase L2 (2-acylglycerophosphoglycerol, n-C14:1) (LPLIPAL2G141), EC 3.1.1.5
   2-Acyl-sn-glycero-3-phosphoglycerol (n-C14:1) + H2O -> Glycerophosphoglycerol + H+ + tetradecenoate (n-C14:1)  (cytoplasm)
   Genes: g.2261.peg.2861
   MetaNetX MNXR94223

152. Lysophospholipase L2 (2-acylglycerophosphoglycerol, n-C16:0) (LPLIPAL2G160), EC 3.1.1.5
   2-Acyl-sn-glycero-3-phosphoglycerol (n-C16:0) + H2O -> Glycerophosphoglycerol + H+ + Hexadecanoate (n-C16:0)  (cytoplasm)
   Genes: g.2261.peg.2861
   MetaNetX MNXR94224

153. Lysophospholipase L2 (2-acylglycerophosphoglycerol, n-C16:1) (LPLIPAL2G161), EC 3.1.1.5
   2-Acyl-sn-glycero-3-phosphoglycerol (n-C16:1) + H2O -> Glycerophosphoglycerol + H+ + Hexadecenoate (n-C16:1)  (cytoplasm)
   Genes: g.2261.peg.2861
   MetaNetX MNXR94225

154. Lysophospholipase L2 (2-acylglycerophosphoglycerol, n-C18:0) (LPLIPAL2G180), EC 3.1.1.5
   2-Acyl-sn-glycero-3-phosphoglycerol (n-C18:0) + H2O -> Glycerophosphoglycerol + H+ + octadecanoate (n-C18:0)  (cytoplasm)
   Genes: g.2261.peg.2861
   MetaNetX MNXR94226

155. Lysophospholipase L2 (2-acylglycerophosphoglycerol, n-C18:1) (LPLIPAL2G181), EC 3.1.1.5
   2-Acyl-sn-glycero-3-phosphoglycerol (n-C18:1) + H2O -> Glycerophosphoglycerol + H+ + octadecenoate (n-C18:1)  (cytoplasm)
   Genes: g.2261.peg.2861
   MetaNetX MNXR94227

156. Phosphoethanolamine Cytidyltransferase (PETHCT), EC 2.7.7.14
   CTP + O-phosphonatoethanaminium(1-) + H+ -> CDP-ethanolamine(1-) + Diphosphate  (cytoplasm)
   Genes: g.2261.peg.124
   Rhea 24595; KEGG R02038; MetaNetX MNXR102498